One subsystem of output_orthofinder_from_LF82 (PaulineGHG/aucomana), a genome-scale metabolic model of an organism or community that the file does not name: 8 reactions and 9 genes.

- 2-oxoglutarate + N-acetyl-L-ornithine <-> N-acetyl-L-glutamate 5-semialdehyde + L-glutamate in the cytosol. acetylornithine/succinyldiaminopimelate aminotransferase, encoded by SF3378.
- N-acetyl-L-glutamate 5-semialdehyde + NADP+ + phosphate <-> H+ + N-acetylglutamyl-phosphate + NADPH in the cytosol. N-acetyl-gamma-glutamyl-phosphate reductase, encoded by SF4035.
- N-acetyl-L-glutamate + ATP <-> N-acetylglutamyl-phosphate + ADP in the cytosol. acetylglutamate kinase, encoded by SF4036.
- L-glutamate + acetyl-CoA <-> H+ + N-acetyl-L-glutamate + CoA in the cytosol. Amino-acid acetyltransferase, encoded by SF2829.
- 2 ATP + hydrogencarbonate + L-glutamine + H2O -> L-glutamate + carbamoyl phosphate + 2 ADP + phosphate + 2 H+ in the cytosol. Carbamoyl-phosphate synthase, encoded by (SF0029) or (SF0030).
- L-ornithine + carbamoyl phosphate <-> H+ + L-citrulline + phosphate in the cytosol. Ornithine carbamoyltransferase chain I (EC213 3), encoded by SF4235.
- L-aspartate + ATP + L-citrulline -> H+ + L-arginino-succinate + diphosphate + AMP in the cytosol. Argininosuccinate synthase, encoded by SF3213.
- L-arginino-succinate <-> fumarate + L-arginine in the cytosol. Argininosuccinate lyase, encoded by SF4037.

Subsystem: L-arginine biosynthesis II (acetyl cycle)